The Consensus Genome-Scale Metabolic Model of Yeast (vttresearch/Comp2GPR): Lipoic acid metabolism
Organism: Saccharomyces cerevisiae S288C
6 reactions and 3 genes.

- ATP + H+ + (R)-Lipoate => diphosphate + Lipoyl-AMP in the cytoplasm. Putative lipoate-protein ligase A (EC 6.3.1.20) (Altered inheritance rate of mitochondria protein 22), encoded by AIM22 [YJL046W]. KEGG R07770; MetaNetX MNXR101081. added after new annotation (PR #142)
- ATP + (R)-Lipoate + Apoprotein => AMP + diphosphate + Protein N6-(lipoyl)lysine in the cytoplasm. [lipoyl-carrier protein]-L-lysine:lipoate ligase (AMP-forming) (EC 6.3.1.20), encoded by AIM22 [YJL046W]. KEGG R11143; MetaNetX MNXR114442. added after new annotation (PR #142)
- octanoyl-ACP + Apoprotein <=> ACP1 + Protein N6-(octanoyl)lysine in the mitochondrion. octanoyl-[acp]:protein N6-octanoyltransferase (EC 2.3.1.181), encoded by LIP2 [YLR239C]. KEGG R07766; MetaNetX MNXR111354. added after new annotation (PR #142)
- Apoprotein + Lipoyl-[acp] <=> ACP1 + Protein N6-(lipoyl)lysine in the mitochondrion. lipoyl-[acp]:protein N6-lipoyltransferase (EC 2.3.1.181), encoded by LIP2 [YLR239C]. KEGG R07769; MetaNetX MNXR111357. added after new annotation (PR #142)
- 2 S-adenosyl-L-methionine + Protein N6-(octanoyl)lysine + 2 Sulfur donor <=> 2 L-methionine + Protein N6-(lipoyl)lysine + 2 5'-Deoxyadenosine in the mitochondrion. protein N6-(octanoyl)lysine:sulfur sulfurtransferase (EC 2.8.1.8), encoded by LIP5 [YOR196C]. KEGG R07767; MetaNetX MNXR111355. added after new annotation (PR #142)
- octanoyl-ACP + 2 S-adenosyl-L-methionine + 2 Sulfur donor <=> 2 L-methionine + Lipoyl-[acp] + 2 5'-Deoxyadenosine in the mitochondrion. octanoyl-[acp]:sulfur sulfurtransferase (EC 2.8.1.8), encoded by LIP5 [YOR196C]. KEGG R07768; MetaNetX MNXR111356. added after new annotation (PR #142)

Genes: AIM22, LIP2, LIP5